# Cardiolipin Biosynthesis CL(10:0/16:0/i-18:0/i-22:0) (SMP0178338)

Organism: Homo sapiens
Category: Metabolite Pathway / Metabolic

## Summary
Cardiolipin (CL) is an important component of the inner mitochondrial membrane where it constitutes about 20% of the total lipid composition. It is essential for the optimal function of numerous enzymes that are involved in mitochondrial energy metabolism (Wikipedia). Cardiolipin biosynthesis occurs mainly in the mitochondria, but there also exists an alternative synthesis route for CDP-diacylglycerol that takes place in the endoplasmic reticulum. This second route may supplement this pathway. All membrane-localized enzymes are coloured dark green in the image. First, dihydroxyacetone phosphate (or glycerone phosphate) from glycolysis is used by the cytosolic enzyme glycerol-3-phosphate dehydrogenase [NAD(+)] to synthesize sn-glycerol 3-phosphate. Second, the mitochondrial outer membrane enzyme glycerol-3-phosphate acyltransferase esterifies an acyl-group to the sn-1 position of sn-glycerol 3-phosphate to form 1-acyl-sn-glycerol 3-phosphate (lysophosphatidic acid or LPA). Third, the enzyme 1-acyl-sn-glycerol-3-phosphate acyltransferase converts LPA into phosphatidic acid (PA or 1,2-diacyl-sn-glycerol 3-phosphate) by esterifying an acyl-group to the sn-2 position of the glycerol backbone. PA is then transferred to the inner mitochondrial membrane to continue cardiolipin synthesis. Fourth, magnesium-dependent phosphatidate cytidylyltransferase catalyzes the conversion of PA into CDP-diacylglycerol. Fifth, CDP-diacylglycerol--glycerol-3-phosphate 3-phosphatidyltransferase synthesizes phosphatidylglycerophosphate (PGP). Sixth, phosphatidylglycerophosphatase and protein-tyrosine phosphatase dephosphorylates PGP to form phosphatidylglycerol (PG). Last, cardiolipin synthase catalyzes the synthesis of cardiolipin by transferring a phosphatidyl group from a second CDP-diacylglycerol to PG. It requires a divalent metal cation cofactor.

## Reactions among these elements
1. Dihydroxyacetone phosphate + NADH => Glycerol 3-phosphate + NAD; catalysed by Glycerol-3-phosphate dehydrogenase [NAD(+)], cytoplasmic (GPD1)
2. Decanoyl-CoA + Glycerol 3-phosphate => Coenzyme A + LysoPA(10:0/0:0); catalysed by Glycerol-3-phosphate acyltransferase (GPAM), glycerol-3-phosphate acyltransferase

## Proteins
Glycerol-3-phosphate dehydrogenase [NAD(+)], cytoplasmic (GPD1, P21695); 1-Acyl-sn-glycerol-3-phosphate acyltransferase epsilon (AGPAT5, Q9NUQ2); Phosphatidate cytidylyltransferase 2 (CDS2, O95674); CDP-diacylglycerol--glycerol-3-phosphate 3-phosphatidyltransferase, mitochondrial (PGS1, Q32NB8); Phosphatidylglycerophosphatase and protein-tyrosine phosphatase 1 (PTPMT1, Q8WUK0); Cardiolipin synthase (CRLS1, Q9UJA2); Glycerol-3-phosphate acyltransferase

## Genes in the diagram
GPAM

## Metabolites
CDP-DG(10:0/16:0); CDP-DG(i-18:0/i-22:0); Coenzyme A; Cytidine monophosphate; Cytidine triphosphate; Decanoyl-CoA; Dihydroxyacetone phosphate; Glycerol 3-phosphate; Hydrogen Ion; LysoPA(10:0/0:0); NAD; NADH; PA(10:0/16:0); PG(16:0/16:0); PGP(10:0/16:0); Phosphate; Pyrophosphate; Water

## References
PMID 16678169, PMID 21173190, PMID 22409430, PMID 18238778, PMID 16460752, PMID 24549054, PMID 7772607, PMID 14702039, PMID 17974005